Glycogen biosynthesis, glucose-1P => glycogen/starch in an organism or community that the file does not name
Subsystem of kegg_model (ArnaudBelcour/kegg2bipartitegraph), a genome-scale metabolic model of an organism or community that the file does not name. It holds 5 reactions and 14 genes.

1. UTP:alpha-D-glucose-1-phosphate uridylyltransferase (R00289)
   UTP + D-Glucose 1-phosphate → Diphosphate + UDP-glucose  (cytosol)
   Genes: K00963 or K12447 or K22920 or K28660

2. UDP-glucose:glycogen 4-alpha-D-glucosyltransferase (R00292)
   UDP-glucose + Amylose → UDP + Amylose  (cytosol)
   Genes: K00693 or K00750 or K13679 or K16150 or K16153 or K20812

3. 1,4-alpha-D-glucan:1,4-alpha-D-glucan 6-alpha-D-(1,4-alpha-D-glucano)-transferase (R02110)
   Amylose → Starch  (cytosol)
   Genes: K00700 or K16149

4. ADP-glucose:1,4-alpha-D-glucan 4-alpha-D-glucosyltransferase (R02421)
   ADP-glucose + Amylose → ADP + Amylose  (cytosol)
   Genes: K00703 or K13679 or K20812

5. ATP:alpha-D-glucose-1-phosphate adenylyltransferase (R00948)
   ATP + D-Glucose 1-phosphate → Diphosphate + ADP-glucose  (cytosol)
   Genes: K00975

Genes: K00700, K16149, K00703, K13679, K20812, K00963, K12447, K22920, K28660, K00693, K00750, K16150, K16153, K00975